Published model iMB745: Methylglyoxal Metabolism
Organism: Methanosarcina acetivorans C2A
1 reaction and 1 gene.
The model file names no subsystems; reactions are grouped by the subsystem or pathway that their identifiers have in BiGG, VMH, KEGG or MetaCyc, so a group may be only a fragment of its pathway.

1. Hydroxyacylglutathione hydrolase (GLYOX), EC 3.1.2.6
   h2o + lgt-S -> gthrd + h + lac-D  (cytoplasm)
   Genes: MA_RS12040 [MA2320]